Faecimonas_intestinavium_corn_gapFilled_adapted (ParkinsonLab/Chicken_microbiome): reductive acetyl coenzyme A pathway I (homoacetogenic bacteria)
Organism: an organism or community that the file does not name
3 reactions and 2 genes.

- ATP + Formate + Tetrahydrofolate → Phosphate + ADP + 10-Formyltetrahydrofolate in the cytosol. Formate:tetrahydrofolate ligase (ADP-forming) (EC 6.3.4.3), encoded by k141_698_15919_14309.
- H2O + 5-10-Methenyltetrahydrofolate ⇌ H+ + 10-Formyltetrahydrofolate in the cytosol. 5,10-Methenyltetrahydrofolate 5-hydrolase(decyclizing) (EC 3.5.4.9), encoded by k141_493_1353_538.
- NADP + 5-10-Methylenetetrahydrofolate ⇌ NADPH + 5-10-Methenyltetrahydrofolate in the cytosol. 5,10-methylenetetrahydrofolate:NADP+ oxidoreductase (EC 1.5.1.5), encoded by k141_493_1353_538.

Genes: k141_698_15919_14309, k141_493_1353_538